One subsystem of Lactobacillus plantarum strain RI-162 (Tjmoutinho/Lactobacillus), a genome-scale metabolic model of Lactiplantibacillus plantarum: 3 reactions and 2 genes.
The model file names no subsystems; reactions are grouped by the subsystem or pathway that their identifiers have in BiGG, VMH, KEGG or MetaCyc, so a group may be only a fragment of its pathway.

1. Acylamide aminohydrolase, EC 3.5.1.4
   H2O + Benzamide => NH3 + Benzoate  (cytosol)
   Genes: 1590_._356_._peg_._339

2. rxn03721, EC 3.1.8.1
   H2O + DNTP <=> H+ + PNP + DETP  (cytosol)
   Genes: 1590_._356_._peg_._1343

3. rxn03837, EC 3.1.8.1
   H2O + Paraoxon <=> H+ + PNP + Diethylphosphoric acid  (cytosol)
   Genes: 1590_._356_._peg_._1343

Subsystem: Aminobenzoate degradation